Purine synthesis in Actinomyces oris K20
Subsystem of AGORA 1.03 Actinomyces oris K20, a genome-scale metabolic model of Actinomyces oris K20. It holds 7 reactions and 8 genes.

reaction | equation | compartment | EC | gene rule | PMID
Glutamine Phosphoribosyldiphosphate Amidotransferase | L-glutamine + Water + 5-Phospho-alpha-D-ribose 1-diphosphate → L-glutamate(1-) + Diphosphate + 5-Phospho-beta-D-ribosylamine | cytosol | 2.4.2.14 | - | -
phosphoribosylglycinamide synthetase | ATP + Glycine + 5-Phospho-beta-D-ribosylamine → ADP + N1-(5-Phospho-D-ribosyl)glycinamide + proton + hydrogenphosphate | cytosol | - | g.27961.CDS.1661 | -
GAR transformylase-T | ATP + Formate + N1-(5-Phospho-D-ribosyl)glycinamide → ADP + N2-Formyl-N1-(5-phospho-D-ribosyl)glycinamide + proton + hydrogenphosphate | cytosol | 2.1.2, 2.1.2.- | g.27961.CDS.1228 | -
Phosphoribosylformylglycinamidine Synthase | ATP + N2-Formyl-N1-(5-phospho-D-ribosyl)glycinamide + L-glutamine + Water → ADP + 2-(Formamido)-N1-(5-phospho-D-ribosyl)acetamidine + L-glutamate(1-) + proton + hydrogenphosphate | cytosol | 6.3.5.3 | g.27961.CDS.1709 and unknown gene and g.27961.CDS.1244 | -
phosphoribosylaminoimidazole synthase | ATP + 2-(Formamido)-N1-(5-phospho-D-ribosyl)acetamidine → ADP + 5-amino-1-(5-phospho-D-ribosyl)imidazole + 2 proton + hydrogenphosphate | cytosol | 6.3.3.1 | g.27961.CDS.1861 or g.27961.CDS.1861 | -
Phosphoribosylaminoimidazole carboxylase | 5-amino-1-(5-phospho-D-ribosyl)imidazole + ATP + Bicarbonate → 5-amino-1-(5-phospho-D-ribosyl)imidazole-4-carboxylate + ADP + proton + hydrogenphosphate | cytosol | - | g.27961.CDS.1642 and g.27961.CDS.1509 | -
phosphoribosylaminoimidazolesuccinocarboxamide synthase | 5-amino-1-(5-phospho-D-ribosyl)imidazole-4-carboxylate + L-aspartate(1-) + ATP → (S)-2-[5-Amino-1-(5-phospho-D-ribosyl)imidazole-4-carboxamido]succinate + ADP + proton + hydrogenphosphate | cytosol | 6.3.2.6 | g.27961.CDS.1804 or g.27961.CDS.1861 | -